agita_genomic (mishakula-group/Dechloromonas_agitata_GSM): 2-deoxy-D-ribose degradation II
Organism: an organism or community that the file does not name
20 reactions and 6 genes.

1. Acetyl-CoA:acetyl-CoA C-acetyltransferase (ACACT1), EC 2.3.1.9, 2.3.1.16
   2 Acetyl-CoA-c0 ⇌ CoA-c0 + Acetoacetyl-CoA-c0  (cytosol)
   Genes: NZ_KI912532_1_2087574_2088746 or NZ_KI912532_1_2268105_2269373 or NZ_KI912532_1_2276265_2277458 or NZ_KI912532_1_265185_263995 or NZ_KI912532_1_784448_785629

2. Succinyl-CoA:acetyl-CoA C-acyltransferase (3OXCOAT), EC 2.3.1.16
   CoA-c0 + 3-Oxoadipyl-CoA-c0 → Acetyl-CoA-c0 + Succinyl-CoA-c0  (cytosol)
   Genes: NZ_KI912532_1_2268105_2269373

3. acetyl-CoA:propanoyl-CoA 2-C-acetyltransferase (ACACT10m), EC 2.3.1.16
   Acetyl-CoA-c0 + Propionyl-CoA-c0 ⇌ CoA-c0 + 2-Methylacetoacetyl-CoA-c0  (cytosol)
   Genes: NZ_KI912532_1_2268105_2269373

4. butanoyl-CoA:acetyl-CoA C-butanoyltransferase (ACACT2), EC 2.3.1.16
   Acetyl-CoA-c0 + Butyryl-CoA-c0 ⇌ CoA-c0 + 3-Oxohexanoyl-CoA-c0  (cytosol)
   Genes: NZ_KI912532_1_2268105_2269373

5. Acetoacetate:CoA ligase (AMP-forming) (AACOAT), EC 6.2.1.16
   ATP-c0 + CoA-c0 + Acetoacetate-c0 → PPi-c0 + H+-c0 + AMP-c0 + Acetoacetyl-CoA-c0  (cytosol)
   Genes: NZ_KI912532_1_673582_671657

6. rxn03796 (rxn03796_c0), EC 2.3.1.16
   CoA-c0 + Benzoyl acetyl-CoA ⇌ H+-c0 + Acetyl-CoA-c0 + Benzoyl-CoA-c0  (cytosol)
   Genes: NZ_KI912532_1_2268105_2269373

7. Octanoyl-CoA:acetyl-CoA C-acyltransferase (ACACT4m), EC 2.3.1.16
   Acetyl-CoA-c0 + Octanoyl-CoA-c0 ⇌ CoA-c0 + 3-Oxodecanoyl-CoA-c0  (cytosol)
   Genes: NZ_KI912532_1_2268105_2269373

8. myristoyl-CoA:acetylCoA C-myristoyltransferase (ACACT7m), EC 2.3.1.16
   Acetyl-CoA-c0 + Myristoyl-CoA-c0 ⇌ CoA-c0 + 3-Oxopalmitoyl-CoA-c0  (cytosol)
   Genes: NZ_KI912532_1_2268105_2269373

9. Decanoyl-CoA:acetyl-CoA C-acyltransferase (ACACT5r_1), EC 2.3.1.16
   Acetyl-CoA-c0 + Decanoyl-CoA-c0 ⇌ CoA-c0 + 3-Oxododecanoyl-CoA-c0  (cytosol)
   Genes: NZ_KI912532_1_2268105_2269373

10. Hexanoyl-CoA:acetyl-CoA C-acyltransferase (rxn03248_c0), EC 2.3.1.16
   Acetyl-CoA-c0 + Hexanoyl-CoA ⇌ CoA-c0 + 3-Oxooctanoyl-CoA-c0  (cytosol)
   Genes: NZ_KI912532_1_2268105_2269373

11. Acyl-CoA:acetyl-CoA C-acyltransferase (KATp), EC 2.3.1.16
   Acetyl-CoA-c0 + Acyl-CoA-c0 ⇌ CoA-c0 + 3-Oxoacyl-CoA-c0  (cytosol)
   Genes: NZ_KI912532_1_2268105_2269373

12. Lauroyl-CoA:acetyl-CoA C-acyltransferase (ACACT6m), EC 2.3.1.16
   Acetyl-CoA-c0 + Lauroyl-CoA-c0 ⇌ CoA-c0 + 3-Oxotetradecanoyl-CoA-c0  (cytosol)
   Genes: NZ_KI912532_1_2268105_2269373

13. rxn07681 (rxn07681_c0), EC 2.3.1.16
   Acetyl-CoA-c0 + OPC6-CoA ⇌ CoA-c0 + 3-Oxo-OPC8-CoA  (cytosol)
   Genes: NZ_KI912532_1_2268105_2269373

14. rxn07685 (rxn07685_c0), EC 2.3.1.16
   Acetyl-CoA-c0 + OPC4-CoA ⇌ CoA-c0 + 3-Oxo-OPC6-CoA  (cytosol)
   Genes: NZ_KI912532_1_2268105_2269373

15. rxn07689 (rxn07689_c0), EC 2.3.1.16
   Acetyl-CoA-c0 + (+)-7-Isojasmonic acid CoA ⇌ CoA-c0 + 3-Oxo-OPC4-CoA  (cytosol)
   Genes: NZ_KI912532_1_2268105_2269373

16. rxn07727 (rxn07727_c0), EC 2.3.1.16
   Acetyl-CoA-c0 + (4Z,7Z,10Z,13Z,16Z,19Z)-Docosahexaenoyl-CoA ⇌ CoA-c0 + (6Z,9Z,12Z,15Z,18Z,21Z)-3-Oxotetracosahexa-6,9,12,15,18,21-enoyl-CoA  (cytosol)
   Genes: NZ_KI912532_1_2268105_2269373

17. rxn07743 (rxn07743_c0), EC 2.3.1.16
   Acetyl-CoA-c0 + (4Z,7Z,10Z,13Z,16Z)-Docosapentaenoyl-CoA ⇌ CoA-c0 + (6Z,9Z,12Z,15Z,18Z)-3-Oxotetracosapenta-6,9,12,15,18-enoyl-CoA  (cytosol)
   Genes: NZ_KI912532_1_2268105_2269373

18. 7-methyl-3-oxo-6-octenoyl-CoA:acetyl-CoA C-acyltransferase (rxn07880_c0), EC 2.3.1.16
   CoA-c0 + 7-Methyl-3-oxo-6-octenoyl-CoA ⇌ Acetyl-CoA-c0 + 5-Methylhex-4-enoyl-CoA  (cytosol)
   Genes: NZ_KI912532_1_2268105_2269373

19. 3-methylcrotonyl-CoA:acetyl-CoA C-acyltransferase (rxn07884_c0), EC 2.3.1.16
   CoA-c0 + 5-Methyl-3-oxo-4-hexenoyl-CoA ⇌ H+-c0 + Acetyl-CoA-c0 + Dimethylacryloyl-CoA-c0  (cytosol)
   Genes: NZ_KI912532_1_2268105_2269373

20. 3-ketoacyl-CoA thiolase (rxn08767_c0), EC 2.3.1.16
   CoA-c0 + 3-Oxostearoyl-CoA-c0 → H+-c0 + Acetyl-CoA-c0 + Palmitoyl-CoA-c0  (cytosol)
   Genes: NZ_KI912532_1_2268105_2269373